Glycolysis / Gluconeogenesis in an organism or community that the file does not name
Subsystem of iGC535_Pyruvate (cristalzucsd/Nitrosomonaseuropaea), a genome-scale metabolic model of an organism or community that the file does not name. It holds 16 reactions and 22 genes.
The model file names no subsystems; reactions are grouped by the subsystem or pathway that their identifiers have in BiGG, VMH, KEGG or MetaCyc, so a group may be only a fragment of its pathway.

1. Enolase (ENO), EC 4.2.1.11
   D-Glycerate 2-phosphate <=> H2O + Phosphoenolpyruvate  (cytosol)
   Genes: ALW85_RS05435

2. Pyruvate kinase (PYK), EC 2.7.1.40
   ADP + H+ + Phosphoenolpyruvate => ATP + Pyruvate  (cytosol)
   Genes: ALW85_RS01715

3. Pyruvate dehydrogenase (PDH), EC 1.2.1, 1.2.1.51, 1.2.4.1
   CoA + NAD+ + Pyruvate => Acetyl-CoA + CO2 + NADH  (cytosol)
   Genes: ALW85_RS01900 or (ALW85_RS04040 and ALW85_RS11260 and ALW85_RS12095) or ALW85_RS01905

4. Phosphoenolpyruvate synthase (PPS), EC 2.7.9.2
   ATP + H2O + Pyruvate => AMP + 2 H+ + Phosphoenolpyruvate + Phosphate  (cytosol)
   Genes: ALW85_RS12335

5. Glycine-cleavage complex (GCCc), EC 1.8.1.4
   Dihydrolipolprotein + NAD+ => H+ + Lipoylprotein + NADH  (cytosol)
   Genes: ALW85_RS03200 and ALW85_RS03205

6. Phosphoglycerate mutase (PGM), EC 5.4.2.1, 5.4.2.11, 5.4.2.12
   D-Glycerate 2-phosphate <=> 3-Phospho-D-glycerate  (cytosol)
   Genes: ALW85_RS00925 or ALW85_RS09275

7. Phosphoglycerate kinase (PGK), EC 2.7.2.3
   3-Phospho-D-glycerate + ATP <=> 3-Phospho-D-glyceroyl phosphate + ADP  (cytosol)
   Genes: ALW85_RS01720

8. Glyceraldehyde-3-phosphate dehydrogenase (GAPD), EC 1.2.1.12, 1.2.1.59
   Glyceraldehyde 3-phosphate + NAD+ + Phosphate <=> 3-Phospho-D-glyceroyl phosphate + H+ + NADH  (cytosol)
   Genes: ALW85_RS01725

9. Glucose-1-phosphate adenylyltransferase (GLGC), EC 2.7.7.27
   ATP + D-Glucose 1-phosphate + H+ => ADPglucose + Diphosphate  (cytosol)
   Genes: ALW85_RS10575

10. Glycogen synthase (ADPGlc) (GLCS1), EC 2.4.1.21
   ADPglucose => ADP + Glycogen + H+  (cytosol)
   Genes: ALW85_RS11830

11. 1,4-alpha-glucan branching enzyme (glycogen -> bglycogen) (GLBRAN2), EC 2.4.1.18
   Glycogen => Branching glycogen  (cytosol)
   Genes: ALW85_RS10570

12. Glucose-6-phosphate isomerase (PGI), EC 5.3.1.9
   D-Glucose 6-phosphate <=> D-Fructose 6-phosphate  (cytosol)
   Genes: ALW85_RS11825

13. Phosphofructokinase (PFK), EC 2.7.1.11
   ATP + D-Fructose 6-phosphate => ADP + D-Fructose 1,6-bisphosphate + H+  (cytosol)
   Genes: ALW85_RS10065

14. Fructose-bisphosphate aldolase (FBA), EC 4.1.2.13
   D-Fructose 1,6-bisphosphate <=> Dihydroxyacetone phosphate + Glyceraldehyde 3-phosphate  (cytosol)
   Genes: ALW85_RS01710

15. Triose-phosphate isomerase (TPI), EC 5.3.1.1
   Dihydroxyacetone phosphate <=> Glyceraldehyde 3-phosphate  (cytosol)
   Genes: ALW85_RS09265

16. Fructose-bisphosphatase (FBP), EC 3.1.3.11
   D-Fructose 1,6-bisphosphate + H2O => D-Fructose 6-phosphate + Phosphate  (cytosol)
   Genes: ALW85_RS02755

Genes: ALW85_RS05435, ALW85_RS01710, ALW85_RS02755, ALW85_RS01725, ALW85_RS03200, ALW85_RS03205, ALW85_RS01720, ALW85_RS00925, ALW85_RS09275, ALW85_RS01715, ALW85_RS09265, ALW85_RS10570, ALW85_RS11830, ALW85_RS10575, ALW85_RS01900, ALW85_RS04040, ALW85_RS11260, ALW85_RS12095, ALW85_RS01905, ALW85_RS11825, ALW85_RS12335, ALW85_RS10065